Automatic model generated with PRIAM (SantosRAC/UNICAMP_RACSMaster): Glycerolipid metabolism
Organism: an organism or community that the file does not name
9 reactions and 10 genes.
The model file names no subsystems; reactions are grouped by the subsystem or pathway that their identifiers have in BiGG, VMH, KEGG or MetaCyc, so a group may be only a fragment of its pathway.

1. ATP:glycerol 3-phosphotransferase
   Glycerol + ATP => ADP + sn-Glycerol 3-phosphate  (default Compartment)
   Genes: evm.model.KI545856.1.170

2. 1,2-Diacyl-sn-glycerol 3-phosphate phosphohydrolase
   Phosphatidate + H2O => Orthophosphate + 1,2-Diacyl-sn-glycerol  (default Compartment)
   Genes: (evm.model.KI545855.1.41) or (evm.model.KI545851.1.205)

3. Phospholipid:1,2-diacyl-sn-glycerol O-acyltransferase
   1,2-Diacyl-sn-glycerol + Phospholipid => Lysophospholipid + Triacylglycerol  (default Compartment)
   Genes: evm.model.KI545851.1.336

4. rxn06145
   CoA + Triacylglycerol => 1,2-Diacyl-sn-glycerol + Acyl-CoA  (default Compartment)
   Genes: evm.model.KI545895.1.72

5. 1-acylglycerol-3-phosphate O-acyltransferase
   CoA + Phosphatidate <=> 1-Acyl-sn-glycerol 3-phosphate + Acyl-CoA  (default Compartment)
   Genes: evm.model.KI545866.1.29

6. 1,2-Diacyl-sn-glycerol acylhydrolase
   1,2-Diacyl-sn-glycerol + H2O <=> Fatty acid + 1-Acylglycerol  (default Compartment)
   Genes: (evm.model.KI545851.1.287) or (evm.model.KI545873.1.2)

7. 1,2-Diacyl-sn-glycerol acylhydrolase
   Diacylglycerol + H2O <=> 1-Acylglycerol + Carboxylate  (default Compartment)
   Genes: (evm.model.KI545865.1.19) or (evm.model.KI545851.1.287) or (evm.model.KI545873.1.2)

8. Triacylglycerol acylhydrolase
   Triacylglycerol + H2O => 1,2-Diacyl-sn-glycerol + Fatty acid  (default Compartment)
   Genes: (evm.model.KI545851.1.287) or (evm.model.KI545873.1.2)

9. ATP:glycerone phosphotransferase
   Glycerone + ATP <=> ADP + Glycerone phosphate  (default Compartment)
   Genes: evm.model.KI545851.1.121